Pantothenate and CoA biosynthesis in Lacticaseibacillus rhamnosus
Subsystem of Lactobacillus rhamnosus strain 24 (Tjmoutinho/Lactobacillus), a genome-scale metabolic model of Lacticaseibacillus rhamnosus. It holds 10 reactions and 6 genes.
The model file names no subsystems; reactions are grouped by the subsystem or pathway that their identifiers have in BiGG, VMH, KEGG or MetaCyc, so a group may be only a fragment of its pathway.

1. CoA:apo-[acyl-carrier-protein] pantetheinephosphotransferase, EC 2.7.8.-, 2.7.8.7
   CoA + apo-ACP <-> Adenosine 3-5-bisphosphate + ACP  (cytosol)
   Genes: 47715__SBML_DOTCSBML_DOT__peg_._1151

2. ATP:pantothenate 4'-phosphotransferase, EC 2.7.1.33
   ATP + PAN <-> ADP + H+ + 4-phosphopantothenate  (cytosol)
   Genes: 47715__SBML_DOTCSBML_DOT__peg_._1349 or 47715__SBML_DOTCSBML_DOT__peg_._1349

3. (R)-4'-Phosphopantothenate:L-cysteine ligase, EC 6.3.2.5
   CTP + L-Cysteine + 4-phosphopantothenate -> PPi + CMP + 2 H+ + (R)-4'-Phosphopantothenoyl-L-cysteine  (cytosol)
   Genes: 47715__SBML_DOTCSBML_DOT__peg_._35

4. ATP:pantothenate 4'-phosphotransferase, EC 2.7.1.33
   ATP + N-Pantothenoylcysteine <-> ADP + H+ + (R)-4'-Phosphopantothenoyl-L-cysteine  (cytosol)
   Genes: 47715__SBML_DOTCSBML_DOT__peg_._1349

5. N-[(R)-4'-Phosphopantothenoyl]-L-cysteine carboxy-lyase, EC 4.1.1.36
   H+ + (R)-4'-Phosphopantothenoyl-L-cysteine -> CO2 + Phosphopantetheine  (cytosol)
   Genes: 47715__SBML_DOTCSBML_DOT__peg_._35 and 47715__SBML_DOTCSBML_DOT__peg_._35

6. ATP:pantetheine-4'-phosphate adenylyltransferase, EC 2.7.7.3
   ATP + Phosphopantetheine <-> PPi + Dephospho-CoA  (cytosol)
   Genes: 47715__SBML_DOTCSBML_DOT__peg_._2336

7. ATP:dephospho-CoA 3'-phosphotransferase, EC 2.7.1.24
   ATP + Dephospho-CoA -> ADP + CoA + H+  (cytosol)
   Genes: 47715__SBML_DOTCSBML_DOT__peg_._1256

8. ATP:pantothenate 4'-phosphotransferase, EC 2.7.1.33, 2.7.1.34
   ATP + Pantetheine <-> ADP + H+ + Phosphopantetheine  (cytosol)
   Genes: 47715__SBML_DOTCSBML_DOT__peg_._1349

9. (R)-4'-Phosphopantothenate:L-cysteine ligase, EC 6.3.2.5, 6.3.2.51
   ATP + L-Cysteine + 4-phosphopantothenate -> PPi + AMP + 2 H+ + (R)-4'-Phosphopantothenoyl-L-cysteine  (cytosol)
   Genes: 47715__SBML_DOTCSBML_DOT__peg_._35

10. 5,10-Methylenetetrahydrofolate:3-methyl-2-oxobutanoate hydroxymethyltransferase, EC 2.1.2.11
   H2O + 3-Methyl-2-oxobutanoate + 5-10-Methylenetetrahydrofolate <-> Tetrahydrofolate + 2-Dehydropantoate  (cytosol)
   Genes: 47715__SBML_DOTCSBML_DOT__peg_._1304